One subsystem of 1196160.3 (emmamglass/PATHGENN), a genome-scale metabolic model of Listeria monocytogenes serotype 4b str. 81-0592: 6 reactions and 14 genes.
The model file names no subsystems; reactions are grouped by the subsystem or pathway that their identifiers have in BiGG, VMH, KEGG or MetaCyc, so a group may be only a fragment of its pathway.
Identifiers like lmog:BN389_13740 are KEGG genes, often of other species, which seem to stand in for this genome's matching genes.

reaction | equation | compartment | EC | gene rule | PMID
Aminomethyltransferase | NAD + Glycine + Tetrahydrofolate ⇌ NADH + CO2 + NH3 + 5-10-Methylenetetrahydrofolate | cytosol | 1.4.4.2, 1.8.1.4, 2.1.2.10 | lmog:BN389_13740 or lmf:LMOf2365_1366 or lmf:LMOf2365_2396 or lmf:LMOf2365_1388 or lmoe:BN418_1273 or lmf:LMOf2365_1365 | -
Phosphoglycolate Phosphatase, Glyoxysomal | 2-Phosphoglycolate + H2O → Glycolate + Phosphate | cytosol | 3.1.3.18 | lwi:UE46_00685 or lsi:HN6_01249 | -
Glycolate dehydrogenase (NAD) | NAD + Glycolate ⇌ Glyoxalate + NADH + H+ | cytosol | 1.1.1.26, 1.1.1.29, 1.1.99.14 | lmf:LMOf2365_0095 | -
CAT | 2 H2O2 → 2 H2O + O2 | cytosol | 1.11.1.21, 1.11.1.6 | lmc:Lm4b_02761 or rsa:RSal33209_0845 | -
Nad+ Oxidoreductase | NAD + Formate → NADH + CO2 | cytosol | 1.17.1.9, 1.2.1.2 | mff:MFFC18_30690 or lmf:LMOf2365_2558 | -
Hydroxypyruvate Aldose-Ketose-Isomerase | Hydroxypyruvate ⇌ Tartronate semialdehyde | cytosol | 5.3.1.22 | cohn:KCTCHS21_10200 | -

Subsystem: Glyoxylate and dicarboxylate metabolism